Pyrimidine metabolism in Saccharomyces cerevisiae S288C
Subsystem of Model Exported from COBRA Toolbox (hongzhonglu/yeast_GEM_multi_omics_analysis), a genome-scale metabolic model of Saccharomyces cerevisiae S288C. It holds 50 reactions and 29 genes.

reaction | equation | compartment | EC | gene rule | PMID
r_0250: carbamoyl-phosphate synthase (glutamine-hydrolysing) | 2 ATP + bicarbonate + H2O + L-glutamine => 2 ADP + carbamoyl phosphate + 2 H+ + L-glutamate + phosphate | cytoplasm | - | URA2 and CPA2 and CPA1 | -
r_0214: aspartate carbamoyltransferase | carbamoyl phosphate + L-aspartate => H+ + N-carbamoyl-L-aspartate + phosphate | cytoplasm | - | URA2 | -
r_0349: dihydroorotase | (S)-dihydroorotate + H2O <=> H+ + N-carbamoyl-L-aspartate | cytoplasm | - | URA4 | -
r_0326: dCMP deaminase | dCMP + H+ + H2O <=> ammonium + dUMP | cytoplasm | - | DCD1 | -
r_1045: thymidylate synthase | 5,10-methylenetetrahydrofolate + dUMP => dihydrofolic acid + dTMP | cytoplasm | - | CDC21 | -
r_1617: 5'-nucleotidase (dTMP) | dTMP + H2O => phosphate + thymidine | cytoplasm | - | YGK1 or YBR242W | -
r_2074: thymidine kinase (ATP:thymidine) | ATP + thymidine => ADP + dTMP + H+ | cytoplasm | - | - | -
r_1618: 5'-nucleotidase (dUMP) | dUMP + H2O => 2'-deoxyuridine + phosphate | cytoplasm | - | - | -
r_1734: deoxyuridine kinase (ATP:deoxyuridine) | 2'-deoxyuridine + ATP => ADP + dUMP + H+ | cytoplasm | - | - | -
r_0453: dihydoorotic acid dehydrogenase | (S)-dihydroorotate + fumarate => orotate + succinate | cytoplasm | - | URA1 | -
r_0820: orotate phosphoribosyltransferase | diphosphate + orotidine 5'-(dihydrogen phosphate) <=> orotate + PRPP | cytoplasm | - | URA5 or URA10 | -
r_1074: uracil phosphoribosyltransferase | PRPP + uracil => diphosphate + UMP | cytoplasm | - | FUR1 | -
r_1072: UMP kinase | ATP + UMP => ADP + UDP | cytoplasm | - | URA6 | -
r_0791: nucleoside diphosphatase | H2O + UDP => H+ + phosphate + UMP | cytoplasm | - | GDA1 | -
r_0799: nucleoside diphosphate kinase | ATP + dTDP => ADP + dTTP | cytoplasm | - | YNK1 | -
r_0803: nucleoside diphosphate kinase | ATP + dUDP <=> ADP + dUTP | cytoplasm | - | YNK1 | -
r_0811: nucleoside-diphosphate kinase (ATP:UDP) | ATP + UDP => ADP + UTP | cytoplasm | - | YNK1 | -
r_0306: CTP synthase (glutamine) | ATP + H2O + L-glutamine + UTP => ADP + CTP + 2 H+ + L-glutamate + phosphate | cytoplasm | - | URA7 or URA8 | -
r_0971: ribonucleoside-triphosphate reductase (CTP) | CTP + H+ + TRX1 => dCTP + H2O + TRX1 disulphide | cytoplasm | - | TRX2 | -
r_0307: CTP synthase (NH3) | ammonium + ATP + UTP => ADP + CTP + 2 H+ + phosphate | cytoplasm | - | URA7 or URA8 | -
r_0973: ribonucleoside-triphosphate reductase (UTP) | H+ + UTP + TRX1 => dUTP + H2O + TRX1 disulphide | cytoplasm | - | TRX2 | -
r_0821: orotidine-5'-phosphate decarboxylase | H+ + orotidine 5'-(dihydrogen phosphate) => carbon dioxide + UMP | cytoplasm | - | URA3 | -
r_0977: ribonucleotide reductase | CDP + H+ + TRX1 => dCDP + H2O + TRX1 disulphide | cytoplasm | - | RNR1 or RNR4 or RNR3 or RNR2 | -
r_1615: 5'-nucleotidase (dCMP) | dCMP + H2O => deoxycytidine + phosphate | cytoplasm | - | YGK1 or YBR242W | -
r_1690: CMP nucleosidase | CMP + H2O => cytosine + ribose-5-phosphate | cytoplasm | - | - | -
r_0318: cytosine deaminase | cytosine + H+ + H2O => ammonium + uracil | cytoplasm | - | FCY1 | -
r_1095: yUMP synthetase | ribose-5-phosphate + uracil <=> H2O + pseudouridine 5'-phosphate | cytoplasm | - | DEG1 or PUS2 or PUS4 or PUS1 | -
r_2031: pyrimidine-nucleoside phosphorylase (uracil) | phosphate + uridine <=> alpha-D-ribose 1-phosphate(2-) + uracil | cytoplasm | - | - | -
r_1703: cytidylate kinase (CMP) | ATP + CMP => ADP + CDP | cytoplasm | - | URA6 | -
r_0795: nucleoside diphosphate kinase | ATP + CDP => ADP + CTP | cytoplasm | - | YNK1 | -
r_0976: ribonucleotide reductase | CDP + H+ + TRX1 => dCDP + H2O + TRX1 disulphide | cytoplasm | - | RNR1 or RNR4 or RNR3 or RNR2 | -
r_0797: nucleoside diphosphate kinase | ATP + dCDP => ADP + dCTP | cytoplasm | - | YNK1 | -
r_1704: cytidylate kinase (dCMP) | ATP + dCMP <=> ADP + dCDP | cytoplasm | - | URA6 | -
r_4357: alkaline phosphatase | H2O + uridine 2'-phosphate => phosphate + uridine | cytoplasm | - | - | -
r_4045: uridine hydrolase | H2O + uridine => D-ribose + uracil | cytoplasm | - | URH1 | -
r_4359: Uridine 3'-monophosphate phosphohydrolase | H2O + 3'-UMP => phosphate + uridine | cytoplasm | - | - | -
r_4370: alkaline phosphatase | H2O + cytidine 2'-phosphate => cytidine + phosphate | cytoplasm | - | - | -
r_4756: cytidine nucleosidase | cytidine + H2O => cytosine + D-ribose | cytoplasm | - | URH1 | -
r_4413: deoxynucleotide 3'-phosphatase | H2O + thymidine 3'-monophosphate => phosphate + thymidine | cytoplasm | - | - | -
r_4436: nucleotide-specific phosphatase (thymidine 5'-monophosphate) | H2O + thymidine 5'-monophosphate => phosphate + thymidine | cytoplasm | - | - | -
r_4764: 5-methylcytosine deaminase | H+ + H2O + 5-methylcytosine => ammonium + thymine | cytoplasm | - | FCY1 | -
r_4770: nucleoside diphosphate kinase | ATP + CDP => ADP + CTP | cytoplasm | - | YNK1 | -
r_4771: nucleoside diphosphate kinase | ATP + dADP => ADP + dATP | cytoplasm | - | YNK1 | -
r_4772: nucleoside diphosphate kinase | ATP + dCDP => ADP + dCTP | cytoplasm | - | YNK1 | -
r_4773: nucleoside diphosphate kinase | ATP + dGDP => ADP + dGTP | cytoplasm | - | YNK1 | -
r_4774: nucleoside diphosphate kinase | ATP + dTDP => ADP + dTTP | cytoplasm | - | YNK1 | -
r_4775: nucleoside diphosphate kinase | ATP + GDP => ADP + GTP | cytoplasm | - | YNK1 | -
r_4776: nucleoside diphosphate kinase | ATP + IDP => ADP + ITP | cytoplasm | - | YNK1 | -
r_4777: nucleoside diphosphate kinase | ATP + dIDP <=> ADP + dITP | cytoplasm | - | YNK1 | -
r_4778: nucleoside diphosphate kinase | ATP + dUDP <=> ADP + dUTP | cytoplasm | - | YNK1 | -

Genes: URA2, CPA2, CPA1, URA7, URA8, FCY1, DCD1, URA4, URA1, GDA1, YNK1, URA5, URA10, URA3, TRX2, RNR1, RNR4, RNR3, RNR2, CDC21, URA6, FUR1, DEG1, PUS2, PUS4, PUS1, YGK1, YBR242W, URH1